# Cardiolipin Biosynthesis CL(a-13:0/i-13:0/i-24:0/i-22:0)[rac] (SMP0557091)

Organism: Bos taurus
Category: Metabolite Pathway / Metabolic
Propagated by homology from SMP0380358

## Description
Cardiolipin (CL) is an important component of the inner mitochondrial membrane where it constitutes about 20% of the total lipid composition. It is essential for the optimal function of numerous enzymes that are involved in mitochondrial energy metabolism (Wikipedia). Cardiolipin biosynthesis occurs mainly in the mitochondria, but there also exists an alternative synthesis route for CDP-diacylglycerol that takes place in the endoplasmic reticulum. This second route may supplement this pathway. All membrane-localized enzymes are coloured dark green in the image. First, dihydroxyacetone phosphate (or glycerone phosphate) from glycolysis is used by the cytosolic enzyme glycerol-3-phosphate dehydrogenase [NAD(+)] to synthesize sn-glycerol 3-phosphate. Second, the mitochondrial outer membrane enzyme glycerol-3-phosphate acyltransferase esterifies an acyl-group to the sn-1 position of sn-glycerol 3-phosphate to form 1-acyl-sn-glycerol 3-phosphate (lysophosphatidic acid or LPA). Third, the enzyme 1-acyl-sn-glycerol-3-phosphate acyltransferase converts LPA into phosphatidic acid (PA or 1,2-diacyl-sn-glycerol 3-phosphate) by esterifying an acyl-group to the sn-2 position of the glycerol backbone. PA is then transferred to the inner mitochondrial membrane to continue cardiolipin synthesis. Fourth, magnesium-dependent phosphatidate cytidylyltransferase catalyzes the conversion of PA into CDP-diacylglycerol. Fifth, CDP-diacylglycerol--glycerol-3-phosphate 3-phosphatidyltransferase synthesizes phosphatidylglycerophosphate (PGP). Sixth, phosphatidylglycerophosphatase and protein-tyrosine phosphatase dephosphorylates PGP to form phosphatidylglycerol (PG). Last, cardiolipin synthase catalyzes the synthesis of cardiolipin by transferring a phosphatidyl group from a second CDP-diacylglycerol to PG. It requires a divalent metal cation cofactor.

## Proteins
Glycerol-3-phosphate dehydrogenase [NAD(+)], cytoplasmic (GPD1, Q5EA88); Phosphatidate cytidylyltransferase 2 (CDS2, A0JNC1); CDP-diacylglycerol--glycerol-3-phosphate 3-phosphatidyltransferase, mitochondrial (PGS1, Q2KJ28)

## Metabolites
Anteisotridecanoyl-CoA; CDP-DG(a-13:0/i-13:0); CDP-DG(i-24:0/i-22:0); Cytidine monophosphate; Cytidine triphosphate; Dihydroxyacetone phosphate; Glycerol 3-phosphate; Isotridecanoyl-CoA; LysoPA(a-13:0/0:0); NAD; NADH; PA(a-13:0/i-13:0); PG(16:0/16:0); PGP(a-13:0/i-13:0)

## Reactions among these elements
1. Dihydroxyacetone phosphate + NADH => Glycerol 3-phosphate + NAD; catalyst: Glycerol-3-phosphate dehydrogenase [NAD(+)], cytoplasmic (GPD1)
2. Anteisotridecanoyl-CoA + Glycerol 3-phosphate => Coenzyme A + LysoPA(a-13:0/0:0); catalyst: Glycerol-3-phosphate acyltransferase
3. LysoPA(a-13:0/0:0) + Isotridecanoyl-CoA => PA(a-13:0/i-13:0) + Coenzyme A; catalyst: 1-Acyl-sn-glycerol-3-phosphate acyltransferase epsilon
4. Cytidine triphosphate + PA(a-13:0/i-13:0) => Pyrophosphate + CDP-DG(a-13:0/i-13:0); catalyst: Phosphatidate cytidylyltransferase 2
5. CDP-DG(a-13:0/i-13:0) + Glycerol 3-phosphate => PGP(a-13:0/i-13:0) + Cytidine monophosphate; catalyst: CDP-diacylglycerol--glycerol-3-phosphate 3-phosphatidyltransferase, mitochondrial

## References
PMID 16305752, PMID 16276094, PMID 19393038